One subsystem of blankName (QuantitativeBiology/ai-hackathon-humangem), a genome-scale metabolic model of Homo sapiens: 21 reactions and 26 genes.

- ATP + galactose -> ADP + alpha-D-galactose-1-phosphate + H+ in the cytosol. MAR04130 (EC 2.7.1.6), encoded by GALK1 or GALK2.
- glucose-1-phosphate + UDP-galactose <-> alpha-D-galactose-1-phosphate + UDP-glucose in the cytosol. UDP-glucose:alpha-D-galactose-1-phosphate uridylyltransferase (EC 2.7.7.12), encoded by GALT.
- alpha-D-galactose-1-phosphate + H+ + UTP -> PPi + UDP-galactose in the cytosol. UTP:alpha-D-galactose-1-phosphate uridylyltransferase (EC 2.7.7.12), encoded by GALT.
- UDP-galactose <-> UDP-glucose in the cytosol. UDP-glucose 4-epimerase (EC 5.1.3.2), encoded by GALE. PMID 191453, 845161.
- galactose-1-phosphate + UDP-glucose -> glucose-1-phosphate + UDP-galactose in the cytosol. UDP-glucose:alpha-D-galactose-1-phosphate uridylyltransferase (EC 2.7.7.12), encoded by GALT. PMID 10993714.
- glucose-1-phosphate + H+ + UTP -> PPi + UDP-glucose in the cytosol. UTP:alpha-D-glucose-1-phosphate uridylyltransferase (EC 2.7.7.9), encoded by UGP2. PMID 223665, 4433565, 4436332, 6318818, 6320876, 8612650.
- H2O + sucrose -> fructose + glucose in the extracellular. sucrose glucohydrolase (EC 3.2.1.10, 3.2.1.20, 3.2.1.48), encoded by SI or GAA or GANC or MGAM. PMID 12055199.
- 3-keto-beta-D-galactose + glucose <-> 3-ketolactose + H2O in the extracellular. 3-Ketolactose galactohydrolase (EC 3.2.1.23), encoded by LCT and GLB1L and GLB1 and TMPPE. PMID 3109378.
- lactose + NAD+ <-> 3-ketolactose + H+ + NADH in the extracellular. Lactose:(acceptor) 3-oxidoreductase (EC 1.1.99.13), no gene assigned.
- ATP + galactose -> ADP + galactose-1-phosphate + H+ in the cytosol. ATP:alpha-D-galactose 1-phosphotransferase (EC 2.7.1.6), encoded by GALK1 or GALK2 or FAM227B. PMID 8908517.
- H2O + lactose -> galactose + glucose in the extracellular. Lactose galactohydrolase (EC 3.2.1.23, 3.2.1.108), encoded by LCT and GLB1L and GLB1 and TMPPE. PMID 6786877.
- galactosylglycerol + H2O -> galactose + glycerol in the extracellular. Galactosylglycerol galactohydrolase (EC 3.2.1.22, 3.2.1.23), encoded by GLA or GLB1 or RPL36A. PMID 3569296.
- glucose + UDP-galactose -> H+ + lactose + UDP in the Golgi apparatus. UDP-alpha-D-galactose:D-glucose 4-beta-D-galactosyltransferase (EC 2.4.1.22), encoded by B4GALT1 or B4GALT2 or LALBA.
- ATP + D-tagatose -> ADP + D-tagatose-6-phosphate + H+ in the cytosol. ATP:D-tagatose 6-phosphotransferase (EC 2.7.1.3), encoded by KHK. PMID 33715524.
- D-tagatose-6-phosphate <-> DHAP + glyceraldehyde in the cytosol. MAR08762 (EC 4.1.2.13), encoded by ALDOC or ALDOB or ALDOA. PMID 33715524.
- D-Tagatose 1-Phosphate <-> DHAP + glyceraldehyde in the cytosol. D-Tagatose 1-Phosphate D-Glyceraldehyde-3-Phosphate-Lyase (EC 4.1.2.13), encoded by ALDOB. PMID 33715524.
- H2O + lactose -> galactose + glucose in the lysosome. MAR08764 (EC 3.2.1.108), encoded by LCT.
- galactose + H+ + NADPH <-> galactitol + NADP+ in the cytosol. galactitol:NADP+ 1-oxidoreductase (EC 1.1.1.21), encoded by AKR1B1 or AKR1B10.
- ATP + D-tagatose -> ADP + H+ + D-Tagatose 1-Phosphate in the cytosol. Ketohexokinase (D-Tagatose) (EC 2.7.1.3), encoded by KHK. PMID 33715524.
- galactose -> beta-D-galactose in the nucleus. MAR20033 (EC 5.1.3.3), encoded by GALM.
- galactose -> beta-D-galactose in the cytosol. MAR20034 (EC 5.1.3.3), encoded by GALM.

Genes: UGP2, GALE, GALK1, GALK2, GALT, SI, GAA, GANC, MGAM, FAM227B, LCT, GLB1L, GLB1, TMPPE, GLA, RPL36A, B4GALT1, B4GALT2, LALBA, KHK, ALDOC, ALDOB, ALDOA, AKR1B1, AKR1B10, GALM

Subsystem: Galactose metabolism